One subsystem of SRR9220227.asm1 (Gibbons-Lab/2021_microbiome_course_data), a genome-scale metabolic model of an organism or community that the file does not name: 224 reactions and 275 genes (part 1 of 2).
The model file names no subsystems; reactions are grouped by the subsystem or pathway that their identifiers have in BiGG, VMH, KEGG or MetaCyc, so a group may be only a fragment of its pathway.

reaction | equation | compartment | EC | gene rule | PMID
2  hydroxymethyl phenol transport inout via proton symport | 2 Hydroxymethyl phenol [extracellular space] + H+ [extracellular space] <-> 2 Hydroxymethyl phenol [cytosol] + H+ [cytosol] | several | - | - | -
4-hydroxy-L-threonine transport | 4-Hydroxy-L-threonine [extracellular space] <-> 4-Hydroxy-L-threonine [periplasm] | several | - | k141_280_96 or k141_312_20 or k141_570_66 or k141_667_9 | -
N-Acetyl-D-glucosamine transport via PEP:Pyr PTS | N-Acetyl-D-glucosamine [extracellular space] + Phosphoenolpyruvate [cytosol] -> N-Acetyl-D-glucosamine 6-phosphate [cytosol] + Pyruvate [cytosol] | several | - | k141_274_168 or k141_688_8 or (k141_274_168 and k141_349_20) or (k141_270_47 and k141_274_168 and k141_349_20) | -
Galactose transport via PTS | D-Galactose [extracellular space] + Phosphoenolpyruvate [cytosol] <-> D-Galactose 6-phosphate [cytosol] + Pyruvate [cytosol] | several | - | k141_249_32 and k141_274_168 and k141_701_46 | -
Lactose transport via PEP:Pyr PTS | Lactose [extracellular space] + Phosphoenolpyruvate [cytosol] <-> Lactose-6-phosphate [cytosol] + Pyruvate [cytosol] | several | - | k141_249_32 and k141_701_46 | -
Adenosine transport in via proton symport | Adenosine [extracellular space] + H+ [extracellular space] -> Adenosine [cytosol] + H+ [cytosol] | several | - | k141_280_46 | -
Dipeptide transport via ABC system ala-gln | Ala-Gln [extracellular space] + ATP [cytosol] + H2O [cytosol] -> ADP [cytosol] + Ala-Gln [cytosol] + H+ [cytosol] + Phosphate [cytosol] | several | - | k141_338_58 | -
Dipeptide transport via ABC system ala-gly | L-alanylglycine [extracellular space] + ATP [cytosol] + H2O [cytosol] -> ADP [cytosol] + L-alanylglycine [cytosol] + H+ [cytosol] + Phosphate [cytosol] | several | - | k141_338_58 | -
Dipeptide transport via ABC system ala-his | Ala-His [extracellular space] + ATP [cytosol] + H2O [cytosol] -> ADP [cytosol] + Ala-His [cytosol] + H+ [cytosol] + Phosphate [cytosol] | several | - | k141_338_58 | -
Dipeptide transport via ABC system ala-leu | Ala-Leu [extracellular space] + ATP [cytosol] + H2O [cytosol] -> ADP [cytosol] + Ala-Leu [cytosol] + H+ [cytosol] + Phosphate [cytosol] | several | - | k141_338_58 | -
Dipeptide transport via ABC system ala-thr | Ala-L-Thr-L [extracellular space] + ATP [cytosol] + H2O [cytosol] -> ADP [cytosol] + Ala-L-Thr-L [cytosol] + H+ [cytosol] + Phosphate [cytosol] | several | - | k141_338_58 | -
L-alanine transport via ABC system | L-Alanine [extracellular space] + ATP [cytosol] + H2O [cytosol] -> ADP [cytosol] + L-Alanine [cytosol] + H+ [cytosol] + Phosphate [cytosol] | several | - | k141_249_224 or k141_249_225 or k141_53_29 or k141_570_86 or (k141_42_64 and k141_42_65 and k141_42_66 and k141_42_67) | -
Arbutin transport via PEPPyr PTS | Arbutin [extracellular space] + Phosphoenolpyruvate [cytosol] -> Arbutin 6-phosphate [cytosol] + Pyruvate [cytosol] | several | - | k141_274_168 or (k141_274_168 and k141_293_2) or (k141_274_168 and k141_688_8) | -
L-arabinose transport via proton symport | L-Arabinose [extracellular space] + H+ [extracellular space] -> L-Arabinose [cytosol] + H+ [cytosol] | several | - | k141_335_101 or k141_461_19 | -
L-ascorbate transport via PEP:Pyr PTS | L-Ascorbate [extracellular space] + Phosphoenolpyruvate [cytosol] -> L-ascorbate-6-phosphate [cytosol] + Pyruvate [cytosol] | several | - | k141_274_168 and k141_478_96 | -
L asparagine reversible transport via proton symport | L-Asparagine [extracellular space] + H+ [extracellular space] -> L-Asparagine [cytosol] + H+ [cytosol] | several | - | k141_280_38 or k141_478_150 or k141_88_23 | -
Arsenite transport via diffusion (extracellular to cytoplasm) | Arsenite [cytosol] <-> Arsenite [extracellular space] | several | - | k141_42_19 | -
Arsenate transporter | Arsenate [cytosol] -> Arsenate [extracellular space] | several | - | k141_42_19 | -
L-aspartate transport via ABC system | L-Aspartate [extracellular space] + ATP [cytosol] + H2O [cytosol] -> ADP [cytosol] + L-Aspartate [cytosol] + H+ [cytosol] + Phosphate [cytosol] | several | 3.6.3.21 | k141_249_224 or k141_249_225 or k141_53_29 or k141_570_86 or (k141_249_224 and k141_249_225) or (k141_349_35 and k141_349_36 and k141_349_37) | -
L aspartate reversible transport via proton symport | L-Aspartate [extracellular space] + H+ [extracellular space] -> L-Aspartate [cytosol] + H+ [cytosol] | several | - | k141_280_38 or k141_335_97 or k141_478_150 or k141_478_223 or k141_88_23 | -
Beta Alanine transport in via proton symport | Beta-Alanine [extracellular space] + H+ [extracellular space] -> Beta-Alanine [cytosol] + H+ [cytosol] | several | - | k141_244_159 | -
Butanesulfonate transport via ABC system | ATP [cytosol] + Butanesulfonate [extracellular space] + H2O [cytosol] -> ADP [cytosol] + Butanesulfonate [cytosol] + H+ [cytosol] + Phosphate [cytosol] | several | - | k141_501_5 and k141_570_71 | -
Calcium efflux  via ABC system | ATP [cytosol] + Calcium [cytosol] + H2O [cytosol] -> ADP [cytosol] + Calcium [extracellular space] + H+ [cytosol] + Phosphate [cytosol] | several | 3.6.3.8 | k141_478_42 | -
Calcium transport inout via proton antiporter | Calcium [cytosol] + H+ [extracellular space] -> Calcium [extracellular space] + H+ [cytosol] | several | - | k141_824_54 | -
Cytochrome c peroxidase | 2 Ferrocytochrome c C42H53FeN8O6S2 [cytosol] + Hydrogen peroxide [periplasm] -> 2 Ferricytochrome c C42H52FeN8O6S2 [cytosol] + 2 H2O [periplasm] | several | - | k141_705_2 | -
Cadmium transport out via ABC system | ATP [cytosol] + Cadmium [cytosol] + H2O [cytosol] -> ADP [cytosol] + Cadmium [extracellular space] + H+ [cytosol] + Phosphate [cytosol] | several | 3.6.3.3, 3.6.3.46 | k141_42_50 or k141_671_111 | -
Cellobiose transport via ATP transporter | ATP [cytosol] + Cellobiose [extracellular space] + H2O [cytosol] -> ADP [cytosol] + Cellobiose [cytosol] + H+ [cytosol] + Phosphate [cytosol] | several | - | k141_262_6 and k141_40_65 and k141_824_79 | -
Choline sulfate transport in via ABC system | ATP [cytosol] + Choline sulfate [extracellular space] + H2O [cytosol] -> ADP [cytosol] + Choline sulfate [cytosol] + H+ [cytosol] + Phosphate [cytosol] | several | - | k141_280_11 and k141_280_12 | -
L-carnitine transport via ABC system | ATP [cytosol] + L-Carnitine [extracellular space] + H2O [cytosol] -> ADP [cytosol] + L-Carnitine [cytosol] + H+ [cytosol] + Phosphate [cytosol] | several | - | k141_280_12 or (k141_280_11 and k141_280_12) | -
Cytosine transport in via proton symport | Cytosine [extracellular space] + H+ [extracellular space] -> Cytosine [cytosol] + H+ [cytosol] | several | - | k141_501_31 | -
Crotonobetaine transport in via ABC system | ATP [cytosol] + Crotonobetaine [extracellular space] + H2O [cytosol] -> ADP [cytosol] + Crotonobetaine [cytosol] + H+ [cytosol] + Phosphate [cytosol] | several | - | k141_280_12 or (k141_280_11 and k141_280_12) | -
L-cysteine transport via ABC system | ATP [cytosol] + L-Cysteine [extracellular space] + H2O [cytosol] -> ADP [cytosol] + L-Cysteine [cytosol] + H+ [cytosol] + Phosphate [cytosol] | several | 3.6.3.21 | k141_249_224 or k141_249_225 or k141_53_29 or k141_570_86 or (k141_249_225 and k141_53_165) | -
Cytidine transport in via proton symport | Cytidine [extracellular space] + H+ [extracellular space] -> Cytidine [cytosol] + H+ [cytosol] | several | - | k141_280_43 or k141_280_46 or k141_53_93 | -
Major Facilitator(MFS) TCDB:2.A.1.14.6 | Chloride [extracellular space] <-> Chloride [cytosol] | several | - | k141_338_14 | -
D-alanine transport via proton symport | D-Alanine [extracellular space] + H+ [extracellular space] -> D-Alanine [cytosol] + H+ [cytosol] | several | - | k141_471_31 or k141_478_73 or k141_732_2 | -
Dodecanoate transport via proton symport | Dodecanoate (n-C12:0) [periplasm] + H+ [periplasm] -> Dodecanoate (n-C12:0) [cytosol] + H+ [cytosol] | several | - | k141_53_125 | -
Dihydroxyacetone transport via facilitated diffusion | Dihydroxyacetone [extracellular space] <-> Dihydroxyacetone [cytosol] | several | - | k141_400_38 | -
Dipeptide transport via ABC system  ala asp | Ala L asp L [extracellular space] + ATP [cytosol] + H2O [cytosol] -> ADP [cytosol] + Ala L asp L [cytosol] + H+ [cytosol] + Phosphate [cytosol] | several | - | k141_338_58 or (k141_40_28 and k141_824_80 and k141_824_81 and k141_824_82) | -
Dipeptide transport via ABC system  gly glu | ATP [cytosol] + Gly glu L [extracellular space] + H2O [cytosol] -> ADP [cytosol] + Gly glu L [cytosol] + H+ [cytosol] + Phosphate [cytosol] | several | - | k141_338_58 or (k141_40_28 and k141_824_80 and k141_824_81 and k141_824_82) | -
Dipeptide transport via ABC system  met ala | ATP [cytosol] + H2O [cytosol] + Met L ala L C8H16N2O3S [extracellular space] -> ADP [cytosol] + H+ [cytosol] + Met L ala L C8H16N2O3S [cytosol] + Phosphate [cytosol] | several | - | k141_338_58 or (k141_40_28 and k141_824_80 and k141_824_81 and k141_824_82) | -
Dipeptide transport via ABC system  gly asp | ATP [cytosol] + Gly asp L [extracellular space] + H2O [cytosol] -> ADP [cytosol] + Gly asp L [cytosol] + H+ [cytosol] + Phosphate [cytosol] | several | - | k141_338_58 or (k141_40_28 and k141_824_80 and k141_824_81 and k141_824_82) | -
Dipeptide transport via ABC system  gly pro L | ATP [cytosol] + Gly pro L C7H12N2O3 [extracellular space] + H2O [cytosol] -> ADP [cytosol] + Gly pro L C7H12N2O3 [cytosol] + H+ [cytosol] + Phosphate [cytosol] | several | - | k141_338_58 or (k141_40_28 and k141_824_80 and k141_824_81 and k141_824_82) | -
Dipeptide transport via ABC system  cgly | ATP [cytosol] + Cys Gly [extracellular space] + H2O [cytosol] -> ADP [cytosol] + Cys Gly [cytosol] + H+ [cytosol] + Phosphate [cytosol] | several | - | k141_338_58 or (k141_40_28 and k141_824_80 and k141_824_81 and k141_824_82) | -
Dipeptide transport via ABC system  ala glu | Ala L glu L [extracellular space] + ATP [cytosol] + H2O [cytosol] -> ADP [cytosol] + Ala L glu L [cytosol] + H+ [cytosol] + Phosphate [cytosol] | several | - | k141_338_58 or (k141_40_28 and k141_824_80 and k141_824_81 and k141_824_82) | -
Dipeptide transport via ABC system  gly asn | ATP [cytosol] + Gly asn L [extracellular space] + H2O [cytosol] -> ADP [cytosol] + Gly asn L [cytosol] + H+ [cytosol] + Phosphate [cytosol] | several | - | k141_338_58 or (k141_40_28 and k141_824_80 and k141_824_81 and k141_824_82) | -
5-Deoxy-D-ribose transport by diffusion | 5'-deoxyribose [cytosol] -> 5'-deoxyribose [extracellular space] | several | - | - | -
S-methyl-5-thio-D-ribose 1-phosphate transport via diffusion | 5-Methylthio-5-deoxy-D-ribulose 1-phosphate [cytosol] -> 5-Methylthio-5-deoxy-D-ribulose 1-phosphate [extracellular space] | several | - | - | -
D-serine transport via proton symport | H+ [extracellular space] + D-Serine [extracellular space] -> H+ [cytosol] + D-Serine [cytosol] | several | - | k141_471_31 or k141_478_73 or k141_732_2 | -
1-deoxy-d-xyluose transport | 1-deoxy-D-xylulose [extracellular space] <-> 1-deoxy-D-xylulose [periplasm] | several | - | k141_280_96 or k141_312_20 or k141_570_66 or k141_667_9 | -
Ethanolamine transport inout via proton symport | Ethanolamine [extracellular space] + H+ [extracellular space] -> Ethanolamine [cytosol] + H+ [cytosol] | several | - | k141_274_142 | -
Ethanesulfonate transport via ABC system | ATP [cytosol] + Ethanesulfonate [extracellular space] + H2O [cytosol] -> ADP [cytosol] + Ethanesulfonate [cytosol] + H+ [cytosol] + Phosphate [cytosol] | several | - | k141_501_5 and k141_570_71 | -
Iron (II) transport via ABC system | ATP [cytosol] + Fe2+ [extracellular space] + H2O [cytosol] -> ADP [cytosol] + Fe2+ [cytosol] + H+ [cytosol] + Phosphate [cytosol] | several | - | k141_405_6 or k141_42_112 or (k141_405_4 and k141_798_18) or (k141_405_4 and k141_798_18 and k141_798_20) or (k141_747_4 and k141_747_5 and k141_747_6 and k141_798_20) | -
Iron transport from ferric-dicitrate via ABC system | ATP [cytosol] + Fe(III)dicitrate [extracellular space] + H2O [cytosol] -> ADP [cytosol] + 2 Citrate [cytosol] + Iron (Fe3+) [cytosol] + H+ [cytosol] + Phosphate [cytosol] | several | - | k141_405_4 and k141_798_18 | -
Ferric iron uptake, plasma membrane | Iron (Fe3+) [extracellular space] <-> Iron (Fe3+) [cytosol] | several | - | (k141_270_116 and k141_270_117) or (k141_270_117 and k141_522_4) | -
Iron (III) transport via ABC system | ATP [cytosol] + Iron (Fe3+) [extracellular space] + H2O [cytosol] -> ADP [cytosol] + Iron (Fe3+) [cytosol] + H+ [cytosol] + Phosphate [cytosol] | several | 3.6.3.30 | k141_169_3 or k141_368_2 or k141_368_3 or k141_461_14 or k141_798_20 or (k141_169_3 and k141_169_4) or (k141_169_3 and k141_368_2) or (k141_169_4 and k141_368_3) or (k141_368_2 and k141_368_3) | -
Iron  III  dicitrate transport via ABC system | ATP [cytosol] + 2 Citrate [extracellular space] + Iron (Fe3+) [extracellular space] + H2O [cytosol] -> ADP [cytosol] + 2 Citrate [cytosol] + Iron (Fe3+) [cytosol] + H+ [cytosol] + Phosphate [cytosol] | several | - | k141_368_3 or k141_747_3 or (k141_169_3 and k141_169_4) or (k141_368_2 and k141_368_3) or (k141_405_5 and k141_747_4 and k141_747_6) | -
Formate transport in via proton symport | Formate [extracellular space] + H+ [extracellular space] -> Formate [cytosol] + H+ [cytosol] | several | - | k141_274_97 or k141_570_41 | -
D-fructose transport via PEP:Pyr PTS | D-Fructose [extracellular space] + Phosphoenolpyruvate [cytosol] -> D-Fructose 1-phosphate [cytosol] + Pyruvate [cytosol] | several | - | k141_280_49 or (k141_117_21 and k141_117_22) or (k141_249_114 and k141_274_168) or (k141_249_115 and k141_274_168) or (k141_249_116 and k141_274_168) or (k141_249_116 and k141_91_13) or (k141_274_168 and k141_280_49) or (k141_274_168 and k141_453_3) or (k141_685_6 and k141_91_15) or (k141_685_4 and k141_685_5 and k141_685_6) or (k141_249_114 and k141_249_115 and k141_249_116 and k141_274_168) or (k141_249_114 and k141_249_116 and k141_461_54 and k141_91_13) or (k141_461_53 and k141_685_4 and k141_685_5 and k141_91_12) | -
D-fructose transport in via proton symport (periplasm) | D-Fructose [periplasm] + H+ [periplasm] -> D-Fructose [cytosol] + H+ [cytosol] | several | - | k141_461_19 | -
Fumarate reversible transport via symport | Fumarate [extracellular space] + H+ [extracellular space] -> Fumarate [cytosol] + H+ [cytosol] | several | - | k141_441_6 or k141_850_1 | -
D-galactonate transport via proton symport, reversible | D-Galactonate [extracellular space] + H+ [extracellular space] -> D-Galactonate [cytosol] + H+ [cytosol] | several | - | k141_117_9 | -
Galactarate transport in via proton symport | D Galactarate [extracellular space] + H+ [extracellular space] -> D Galactarate [cytosol] + H+ [cytosol] | several | - | k141_244_33 | -
Galactitol transport via PEP:Pyr PTS | Galactitol [extracellular space] + Phosphoenolpyruvate [cytosol] -> Galactitol 1-phosphate [cytosol] + Pyruvate [cytosol] | several | - | k141_274_168 or (k141_274_168 and k141_891_5) or (k141_549_140 and k141_891_5) or (k141_549_140 and k141_891_5 and k141_891_7) | -
D-galacturonate transport via proton symport, reversible | D-Galacturonate [extracellular space] + H+ [extracellular space] -> D-Galacturonate [cytosol] + H+ [cytosol] | several | - | k141_865_51 | -
D-galactose transport via ABC system | ATP [cytosol] + D-Galactose [extracellular space] + H2O [cytosol] -> ADP [cytosol] + D-Galactose [cytosol] + H+ [cytosol] + Phosphate [cytosol] | several | 3.6.3.17 | k141_280_32 or (k141_461_16 and k141_461_17 and k141_461_18) | -
D galactose transport in via proton symport | D-Galactose [extracellular space] + H+ [extracellular space] -> D-Galactose [cytosol] + H+ [cytosol] | several | - | k141_244_21 or k141_249_72 or k141_283_26 or k141_461_19 or k141_478_184 or k141_702_29 | -
D-glucosamine transport via PEP:Pyr PTS | D-Glucosamine [extracellular space] + Phosphoenolpyruvate [cytosol] -> D-Glucosamine 6-phosphate [cytosol] + Pyruvate [cytosol] | several | - | k141_274_168 or k141_688_8 or (k141_274_168 and k141_349_20) | -
Gamma butyrobetaine transport in via ABC system | ATP [cytosol] + Gamma-butyrobetaine [extracellular space] + H2O [cytosol] -> ADP [cytosol] + Gamma-butyrobetaine [cytosol] + H+ [cytosol] + Phosphate [cytosol] | several | - | k141_280_11 and k141_280_12 | -
D-gluconate transport via proton symport, reversible | D-Gluconate [extracellular space] + H+ [extracellular space] -> D-Gluconate [cytosol] + H+ [cytosol] | several | - | k141_244_85 or k141_42_106 | -
D-glucuronate transport via proton symport, reversible | D-Glucuronate [extracellular space] + H+ [extracellular space] -> D-Glucuronate [cytosol] + H+ [cytosol] | several | - | k141_244_48 or k141_865_51 | -
D-glucose transport via ABC system | ATP [cytosol] + D-Glucose [extracellular space] + H2O [cytosol] -> ADP [cytosol] + D-Glucose [cytosol] + H+ [cytosol] + Phosphate [cytosol] | several | 3.6.3.17 | (k141_249_159 and k141_40_46) or (k141_40_40 and k141_40_46) or (k141_42_69 and k141_42_71 and k141_461_18) or (k141_461_16 and k141_461_17 and k141_461_18) | -
D-glucose transport via PEP:Pyr PTS | D-Glucose [extracellular space] + Phosphoenolpyruvate [cytosol] -> D-Glucose 6-phosphate [cytosol] + Pyruvate [cytosol] | several | - | k141_244_113 or k141_688_8 or (k141_249_114 and k141_274_168) or (k141_249_115 and k141_274_168) or (k141_249_116 and k141_274_168) or (k141_270_47 and k141_274_168) or (k141_274_167 and k141_456_4) or (k141_274_168 and k141_349_20) or (k141_270_47 and k141_274_168 and k141_338_44) | -
L-glutamine transport via ABC system | ATP [cytosol] + L-Glutamine [extracellular space] + H2O [cytosol] -> ADP [cytosol] + L-Glutamine [cytosol] + H+ [cytosol] + Phosphate [cytosol] | several | 3.6.3.21 | k141_249_224 or k141_249_225 or k141_53_29 or k141_570_17 or k141_570_86 or (k141_349_37 and k141_53_163) or (k141_53_27 and k141_570_17) or (k141_53_28 and k141_53_29) or (k141_249_225 and k141_249_227 and k141_53_29) or (k141_249_225 and k141_511_1 and k141_53_27 and k141_53_28) | -
Glucan transport via ATP transporter | ATP [cytosol] + Beta-1,3/1,4-glucan (Barley, n=6, Glc beta1->3,4 Glc) [extracellular space] + H2O [cytosol] -> ADP [cytosol] + Beta-1,3/1,4-glucan (Barley, n=6, Glc beta1->3,4 Glc) [cytosol] + H+ [cytosol] + Phosphate [cytosol] | several | - | k141_280_61 | -
Glucan transport via ATP transporter | ATP [cytosol] + Beta-1,3/1,4-glucan (Barley, n=4, Glc beta1->3,4 Glc) [extracellular space] + H2O [cytosol] -> ADP [cytosol] + Beta-1,3/1,4-glucan (Barley, n=4, Glc beta1->3,4 Glc) [cytosol] + H+ [cytosol] + Phosphate [cytosol] | several | - | k141_280_61 | -
L-glutamate transport via ABC system | ATP [cytosol] + L-Glutamate [extracellular space] + H2O [cytosol] -> ADP [cytosol] + L-Glutamate [cytosol] + H+ [cytosol] + Phosphate [cytosol] | several | 3.6.3.21 | k141_249_224 or k141_249_225 or k141_53_29 or k141_570_86 or (k141_249_224 and k141_249_225) or (k141_53_28 and k141_53_29) or (k141_349_35 and k141_349_36 and k141_349_37) | -
L glutamate transport via proton symport  reversible | L-Glutamate [extracellular space] + H+ [extracellular space] -> L-Glutamate [cytosol] + H+ [cytosol] | several | - | k141_249_72 or k141_280_38 or k141_335_97 or k141_478_223 | -
Na+/glutamate symport | L-Glutamate [extracellular space] + Sodium [extracellular space] -> L-Glutamate [cytosol] + Sodium [cytosol] | several | - | k141_249_24 or k141_335_97 or k141_478_223 or k141_620_6 | -
Glycerol 3 phosphate transport in via proton symport | Glycerol 3-phosphate [extracellular space] + H+ [extracellular space] -> Glycerol 3-phosphate [cytosol] + H+ [cytosol] | several | - | k141_53_225 | -
Glycine betaine transport via ABC system | ATP [cytosol] + Glycine betaine [extracellular space] + H2O [cytosol] -> ADP [cytosol] + Glycine betaine [cytosol] + H+ [cytosol] + Phosphate [cytosol] | several | - | k141_280_12 or (k141_244_144 and k141_244_145) or (k141_280_11 and k141_280_12) or (k141_280_12 and k141_280_14) or (k141_244_145 and k141_280_12 and k141_280_13) | -
Glycine betaine transport via proton symport, reversible | Glycine betaine [extracellular space] + H+ [extracellular space] -> Glycine betaine [cytosol] + H+ [cytosol] | several | - | k141_549_102 | -
Sn-Glycerol 3-phosphate transport via ABC system | ATP [cytosol] + Glycerol 3-phosphate [extracellular space] + H2O [cytosol] -> ADP [cytosol] + Glycerol 3-phosphate [cytosol] + H+ [cytosol] + Phosphate [cytosol] | several | 3.6.3.20 | (k141_42_68 and k141_42_69) or (k141_249_159 and k141_42_70 and k141_42_71) | -
Glycerol-3-phosphate : phosphate antiporter | Glycerol 3-phosphate [extracellular space] + Phosphate [cytosol] -> Glycerol 3-phosphate [cytosol] + Phosphate [extracellular space] | several | - | k141_335_112 or k141_335_136 or k141_53_225 | -
Gly-Cys ABC transporters | ATP [cytosol] + Gly-Cys [extracellular space] + H2O [cytosol] -> ADP [cytosol] + Gly-Cys [cytosol] + Phosphate [cytosol] | several | - | k141_338_58 | -
Dipeptide transport via ABC system gly-gln | ATP [cytosol] + Gly-Gln [extracellular space] + H2O [cytosol] -> ADP [cytosol] + Gly-Gln [cytosol] + H+ [cytosol] + Phosphate [cytosol] | several | - | k141_338_58 | -
Tripeptide transport | ATP [cytosol] + Glycine-glycine-glutamine tripeptide [extracellular space] + H2O [cytosol] -> ADP [cytosol] + Glycine-glycine-glutamine tripeptide [cytosol] + H+ [cytosol] + Phosphate [cytosol] | several | - | k141_338_58 | -
Gly-Leu ABC transporters | ATP [cytosol] + Gly-Leu [extracellular space] + H2O [cytosol] -> ADP [cytosol] + Gly-Leu [cytosol] + Phosphate [cytosol] | several | - | k141_338_58 | -
Dipeptide transport via ABC system gly-met | ATP [cytosol] + Gly-Met [extracellular space] + H2O [cytosol] -> ADP [cytosol] + Gly-Met [cytosol] + H+ [cytosol] + Phosphate [cytosol] | several | - | k141_338_58 | -
Gly-Phe ABC transporters | ATP [cytosol] + Gly-Phe [extracellular space] + H2O [cytosol] -> ADP [cytosol] + Gly-Phe [cytosol] + Phosphate [cytosol] | several | - | k141_338_58 | -
Gly-Try ABC transporters | ATP [cytosol] + Gly-Tyr [extracellular space] + H2O [cytosol] -> ADP [cytosol] + Gly-Tyr [cytosol] + Phosphate [cytosol] | several | - | k141_338_58 | -
Glycine transport via ABC system | ATP [cytosol] + Glycine [periplasm] + H2O [cytosol] -> ADP [cytosol] + Glycine [cytosol] + H+ [cytosol] + Phosphate [cytosol] | several | - | (k141_42_65 and k141_42_66 and k141_42_67 and k141_501_42) or (k141_511_1 and k141_511_2 and k141_511_3 and k141_511_4) | -
Glutathione transport | ATP [cytosol] + Reduced glutathione [extracellular space] + H2O [cytosol] -> ADP [cytosol] + Reduced glutathione [cytosol] + H+ [cytosol] + Phosphate [cytosol] | several | - | (k141_249_224 and k141_249_225) or (k141_249_225 and k141_53_165) or (k141_53_6 and k141_824_81) or (k141_280_61 and k141_40_64 and k141_40_66 and k141_53_6) or (k141_280_61 and k141_40_64 and k141_42_41 and k141_53_6) or (k141_280_61 and k141_40_64 and k141_53_3 and k141_53_6) or (k141_40_64 and k141_40_65 and k141_40_66 and k141_53_6) or (k141_40_64 and k141_40_65 and k141_42_41 and k141_53_6) or (k141_40_64 and k141_40_65 and k141_53_3 and k141_53_6) | -
H2s transport (diffusion) | Hydrogen sulfide [cytosol] <-> Hydrogen sulfide [extracellular space] | several | - | none (spontaneous) | -
Bicarbonate transport via ABC | ATP [cytosol] + H2O [cytosol] + Bicarbonate [extracellular space] -> ADP [cytosol] + H+ [cytosol] + Bicarbonate [cytosol] + Phosphate [cytosol] | several | - | k141_53_18 | -
Hexadecanoate transport via proton symport | H+ [periplasm] + Hexadecanoate (n-C16:0) [periplasm] -> H+ [cytosol] + Hexadecanoate (n-C16:0) [cytosol] | several | - | k141_53_128 | -
Heme transport via ABC system | ATP [cytosol] + H2O [cytosol] + Protoheme [extracellular space] -> ADP [cytosol] + H+ [cytosol] + Protoheme [cytosol] + Phosphate [cytosol] | several | 3.6.3.41 | k141_280_81 or k141_747_6 or (k141_747_5 and k141_747_6) | -
Hexanesulfonate transport via ABC system | ATP [cytosol] + H2O [cytosol] + Hexanesulfonate [extracellular space] -> ADP [cytosol] + H+ [cytosol] + Hexanesulfonate [cytosol] + Phosphate [cytosol] | several | - | k141_501_5 and k141_570_71 | -
Mercury transport | Mercury charged 2 [extracellular space] <-> Mercury charged 2 [cytosol] | several | - | - | -
L-histidine transport via ABC system | ATP [cytosol] + H2O [cytosol] + L-Histidine [extracellular space] -> ADP [cytosol] + H+ [cytosol] + L-Histidine [cytosol] + Phosphate [cytosol] | several | 3.6.3.21 | k141_249_224 or k141_249_225 or k141_53_161 or k141_53_163 or k141_53_164 or k141_53_165 or k141_53_29 or k141_570_86 | -
L histidine reversible transport via proton symport | H+ [extracellular space] + L-Histidine [extracellular space] -> H+ [cytosol] + L-Histidine [cytosol] | several | - | k141_280_38 | -
Hydroxymethl pyrimidine phosphate ABC transport | 4-Amino-5-hydroxymethyl-2-methylpyrimidine [extracellular space] + ATP [cytosol] + H2O [cytosol] -> 4-Amino-5-hydroxymethyl-2-methylpyrimidine [cytosol] + ADP [cytosol] + H+ [cytosol] + Phosphate [cytosol] | several | - | k141_53_18 | -
Ydroxyphenylacetate transport in via proton symporter | 4-Hydroxyphenylacetate [extracellular space] + H+ [extracellular space] -> 4-Hydroxyphenylacetate [cytosol] + H+ [cytosol] | several | - | k141_865_60 | -
Hydroquinone transport inout via proton symport | H+ [extracellular space] + Hydroquinone [extracellular space] <-> H+ [cytosol] + Hydroquinone [cytosol] | several | - | - | -
L-isoleucine transport via ABC system | ATP [cytosol] + H2O [cytosol] + L-Isoleucine [extracellular space] -> ADP [cytosol] + H+ [cytosol] + L-Isoleucine [cytosol] + Phosphate [cytosol] | several | - | k141_249_224 or k141_249_225 or k141_53_29 or k141_570_86 or (k141_42_64 and k141_42_65 and k141_42_66 and k141_42_67) | -
L isoleucine reversible transport via proton symport | H+ [extracellular space] + L-Isoleucine [extracellular space] -> H+ [cytosol] + L-Isoleucine [cytosol] | several | - | k141_671_28 | -
Inositol transport in via ABC transport | ATP [cytosol] + H2O [cytosol] + Myo-Inositol [extracellular space] -> ADP [cytosol] + H+ [cytosol] + Myo-Inositol [cytosol] + Phosphate [cytosol] | several | - | k141_249_159 and k141_249_164 | -
Inositol transport in via proton symport | H+ [extracellular space] + Myo-Inositol [extracellular space] -> H+ [cytosol] + Myo-Inositol [cytosol] | several | - | k141_283_26 or k141_702_29 or k141_81_47 | -
Inosine transport in via proton symport | H+ [extracellular space] + Inosine [extracellular space] -> H+ [cytosol] + Inosine [cytosol] | several | - | k141_53_93 | -
Isethionate transport via ABC system | ATP [cytosol] + H2O [cytosol] + Isethionate [extracellular space] -> ADP [cytosol] + H+ [cytosol] + Isethionate [cytosol] + Phosphate [cytosol] | several | - | k141_501_5 and k141_570_71 | -
Lactose transport via ABC system (import) | ATP [cytosol] + H2O [cytosol] + Lactose [extracellular space] -> ADP [cytosol] + H+ [cytosol] + Lactose [cytosol] + Phosphate [cytosol] | several | - | k141_40_65 or (k141_249_159 and k141_40_46) or (k141_42_69 and k141_42_70) | -
L-leucine transport via ABC system | ATP [cytosol] + H2O [cytosol] + L-Leucine [extracellular space] -> ADP [cytosol] + H+ [cytosol] + L-Leucine [cytosol] + Phosphate [cytosol] | several | - | k141_249_224 or k141_249_225 or k141_53_29 or k141_570_86 or (k141_42_64 and k141_42_65 and k141_42_66 and k141_42_67) | -
L-leucine transport in via sodium symport | L-Leucine [periplasm] + Sodium [periplasm] <-> L-Leucine [cytosol] + Sodium [cytosol] | several | - | k141_671_28 | -
L leucine reversible transport via proton symport | H+ [extracellular space] + L-Leucine [extracellular space] -> H+ [cytosol] + L-Leucine [cytosol] | several | - | k141_42_152 or k141_671_28 | -
Lipoate transport via proton symport | H+ [extracellular space] + Lipoate [extracellular space] -> H+ [cytosol] + Lipoate [cytosol] | several | - | k141_865_22 | -

Subsystem: Transport